Inositol phosphate metabolism - Mycobacterium tuberculosis variant bovis BCG Tokyo 172
KEGG pathway mbt00562
Organism: Mycobacterium tuberculosis variant bovis BCG Tokyo 172 (Prokaryotes > Bacteria > Actinomycetota > Mycobacterium)
Derived from the reference map by orthology, which does not show that the pathway is active here.
Class: Metabolism > Carbohydrate metabolism

## Reactions
* 1D-myo-Inositol 3-phosphate => myo-Inositol. 1D-myo-Inositol 3-phosphate + H2O <=> myo-Inositol + Orthophosphate (R01187, EC 3.1.3.25). Catalysed by myo-inositol-1(or 4)-monophosphatase: impA (JTY_1617), suhB (JTY_2708).
* 1-Phosphatidyl-D-myo-inositol => Inositol 1-phosphate. 1-Phosphatidyl-D-myo-inositol + H2O <=> Inositol 1-phosphate + 1,2-Diacyl-sn-glycerol (R03332, EC 3.1.4.3). Catalysed by phospholipase C: plcD (JTY_1769).
* Inositol 1-phosphate => myo-Inositol. Inositol 1-phosphate + H2O <=> myo-Inositol + Orthophosphate (R01185, EC 3.1.3.25). Catalysed by myo-inositol-1(or 4)-monophosphatase: impA, suhB.
* 3-Oxopropanoate => Acetyl-CoA. 3-Oxopropanoate + CoA + NAD+ <=> Acetyl-CoA + CO2 + NADH + H+ (R00705, EC 1.2.1.18, 1.2.1.27). Catalysed by malonate-semialdehyde dehydrogenase (acetylating) / methylmalonate-semialdehyde dehydrogenase: mmsA (JTY_0774).
* 3-Oxopropanoate => Acetyl-CoA. 3-Oxopropanoate + CoA + NADP+ <=> Acetyl-CoA + CO2 + NADPH + H+ (R00706, EC 1.2.1.18). Catalysed by malonate-semialdehyde dehydrogenase (acetylating) / methylmalonate-semialdehyde dehydrogenase: mmsA.
* Glycerone phosphate => D-Glyceraldehyde 3-phosphate. D-Glyceraldehyde 3-phosphate <=> Glycerone phosphate (R01015, EC 5.3.1.1). Catalysed by triosephosphate isomerase (TIM): tpiA (JTY_1474).
* 1D-myo-Inositol 3-phosphate => 1-Phosphatidyl-1D-myo-inositol 3-phosphate. 1D-myo-Inositol 3-phosphate + CDP-diacylglycerol <=> 1-Phosphatidyl-1D-myo-inositol 3-phosphate + CMP (R13328, EC 2.7.8.-). Catalysed by phosphatidylinositol phosphate synthase: pgsA1 (JTY_2631).
* myo-Inositol 4-phosphate => myo-Inositol. myo-Inositol 4-phosphate + H2O <=> myo-Inositol + Orthophosphate (R01186, EC 3.1.3.25). Catalysed by myo-inositol-1(or 4)-monophosphatase: impA, suhB.
* D-Glucose 6-phosphate <=> 1D-myo-Inositol 3-phosphate (R07324, EC 5.5.1.4). Catalysed by myo-inositol-1-phosphate synthase: ino1 (JTY_0047).

## Other genes on the map
* sapM_1 (JTY_3335): putative acid phosphatase [K21302; EC 3.1.3.64]
* sapM_2 (JTY_3355): putative acid phosphatase [K21302; EC 3.1.3.64]
* sapM_3 (JTY_3375): putative acid phosphatase [K21302; EC 3.1.3.64]
